Gut microbiome atlas model msp_0145: Riboflavin metabolism
Organism: Parasutterella excrementihominis (metagenomic species pangenome msp_0145)
9 reactions.
The model file names no subsystems; reactions are grouped by the subsystem or pathway that their identifiers have in BiGG, VMH, KEGG or MetaCyc, so a group may be only a fragment of its pathway.

1. 2,5-Diamino-6-hydroxy-4-(5-phosphoribosylamino)-pyrimidine (rxn02475), EC 3.5.4.26
   H2O + H+ + 2,5-Diamino-6-(5'-phosphoribosylamino)-4-pyrimidineone -> NH3 + 5-Amino-6--5-phosphoribosylaminouracil  (cytosol)

2. 5-amino-6-(5-phosphoribitylamino)uracil:NADP+ 1'-oxidoreductase (rxn02474), EC 1.1.1.193
   NADPH + H+ + 5-Amino-6--5-phosphoribosylaminouracil -> NADP + 5-Amino-6--5-phosphoribitylaminouracil  (cytosol)

3. 3,4-Dihydroxy-2-butanone 4-phosphate synthase (rxn05040), EC 4.1.99.12
   D-Ribulose5-phosphate -> Formate + H+ + 3-4-dihydroxy-2-butanone4-phosphate  (cytosol)

4. 6,7-Dimethyl-8-(1-D-ribityl)lumazine:6,7-dimethyl-8-(1-D-ribityl) (rxn03080), EC 2.5.1.9
   4--1-D-Ribitylamino-5-aminouracil + 3-4-dihydroxy-2-butanone4-phosphate <-> 2 H2O + Phosphate + H+ + 6-7-Dimethyl-8--1-D-ribityllumazine  (cytosol)

5. 6,7-Dimethyl-8-(1-D-ribityl)lumazine:6,7-dimethyl-8-(1-D-ribityl) (rxn00048), EC 2.5.1.9
   2 6-7-Dimethyl-8--1-D-ribityllumazine -> Riboflavin + 4--1-D-Ribitylamino-5-aminouracil  (cytosol)

6. ATP:riboflavin 5'-phosphotransferase (rxn00392), EC 2.7.1.26
   ATP + Riboflavin -> ADP + FMN  (cytosol)

7. FAD nucleotidohydrolase (rxn00121), EC 3.6.1.9, 3.6.1.18
   AMP + FMN -> H2O + FAD  (cytosol)

8. ATP:FMN adenylyltransferase (rxn00122), EC 2.7.7.2
   ATP + FMN -> PPi + FAD  (cytosol)

9. Riboflavin-5-phosphate phosphohydrolase (acid optimum) (rxn00391), EC 3.1.3.2
   H2O + FMN -> Phosphate + H+ + Riboflavin  (cytosol)